138677.3 (emmamglass/Bacterial_Pathogens_GENRE_Database): Valine, leucine and isoleucine degradation
Organism: Chlamydia pneumoniae J138
8 reactions and 3 genes.
The model file names no subsystems; reactions are grouped by the subsystem or pathway that their identifiers have in BiGG, VMH, KEGG or MetaCyc, so a group may be only a fragment of its pathway.
Identifiers like cpn:CPn0919 are KEGG genes, often of other species, which seem to stand in for this genome's matching genes.

1. L-Valine:NAD+ oxidoreductase(deaminating) (rxn01045_c), EC 1.4.1.-, 1.4.1.23, 1.4.1.9
   L-Valine + H2O + NAD ⇌ NADH + NH3 + H+ + 3-Methyl-2-oxobutanoate  (cytosol)
   Genes: cpn:CPn0919

2. 3-methyl-2-oxobutanoate dehydrogenase (rxn35549_c), EC 1.2.4.4
   TPP + H+ + 3-Methyl-2-oxobutanoate ⇌ CO2 + 2-Methyl-1-hydroxypropyl-TPP  (cytosol)
   Genes: cpn:CPn0033 or sta:STHERM_c19760

3. 3-methyl-2-oxobutanoate dehydrogenase, 2-Methyl-1-hydroxypropyl-ThPP transforming (rxn35551_c), EC 1.2.4.4
   2-Methyl-1-hydroxypropyl-TPP + Lipoamide ⇌ TPP + S-(2-Methylpropionyl)-dihydrolipoamide  (cytosol)
   Genes: cpn:CPn0033 or sta:STHERM_c19760

4. 3-methyl-2-oxobutanoate dehydrogenase, 4-Methyl-2-oxopentanoate transforming (rxn35554_c), EC 1.2.4.4
   TPP + 4MOP + H+ ⇌ 3-Methyl-1-hydroxybutyl-TPP + CO2  (cytosol)
   Genes: cpn:CPn0033 or sta:STHERM_c19760

5. rxn07433 (rxn07433_c), EC 1.2.4.4
   Lipoamide + 3-Methyl-1-hydroxybutyl-TPP ⇌ S-(3-Methylbutanoyl)-dihydrolipoamide-E + TPP + H+  (cytosol)
   Genes: cpn:CPn0033 or sta:STHERM_c19760

6. rxn07435 (rxn07435_c), EC 1.2.4.4
   Lipoamide + 2-Methyl-1-hydroxybutyl-TPP ⇌ S-(2-Methylbutanoyl)-dihydrolipoamide-E + TPP + H+  (cytosol)
   Genes: cpn:CPn0033 or sta:STHERM_c19760

7. 3-methyl-2-oxobutanoate dehydrogenase, 3-Methyl-2-oxopentanoate transforming (rxn35553_c), EC 1.2.4.4
   3MOP + TPP + H+ ⇌ CO2 + 2-Methyl-1-hydroxybutyl-TPP  (cytosol)
   Genes: cpn:CPn0033 or sta:STHERM_c19760

8. L-leucine:NAD+ oxidoreductase(deaminating) (rxn00804_c), EC 1.4.1.9
   L-Leucine + H2O + NAD ⇌ 4MOP + NADH + NH3 + H+  (cytosol)
   Genes: cpn:CPn0919